Fatty acid oxidation in Escherichia coli MP020980 1
Subsystem of AGORA2 Escherichia coli MP020980 1, a genome-scale metabolic model of Escherichia coli MP020980 1, version 2.01. It holds 22 reactions and 24 genes.

1. acetyl-CoA C-acyltransferase (butanoyl-CoA) (r), EC 2.3.1.16
   Acetyl-CoA + Butanoyl-CoA <=> 3-Oxohexanoyl-CoA + Coenzyme A  (cytosol)
   Genes: (ECMP0209801_RS15315 or ECMP0209801_RS24840 or WP_000438743.1 or WP_000531953.1 or ECMP0209801_RS14755) or (WP_001206184.1 or WP_000656045.1 or ECMP0209801_RS15315 or ECMP0209801_RS18205 or ECMP0209801_RS24840 or ECMP0209801_RS14755 or WP_000786517.1)
   MetaNetX MNXR343

2. acetyl-CoA C-acyltransferase (hexanoyl-CoA) (r), EC 2.3.1.16
   Acetyl-CoA + Hexanoyl-CoA (n-C6:0CoA) <=> 3-Oxooctanoyl-CoA + Coenzyme A  (cytosol)
   Genes: WP_000531953.1 or ECMP0209801_RS14755 or ECMP0209801_RS15315 or ECMP0209801_RS24840 or WP_000438743.1
   MetaNetX MNXR344

3. acetyl-CoA C-acyltransferase (octanoyl-CoA) (r), EC 2.3.1.16
   Acetyl-CoA + Octanoyl-CoA (n-C8:0CoA) <=> 3-Oxodecanoyl-CoA + Coenzyme A  (cytosol)
   Genes: ECMP0209801_RS14755 or WP_000531953.1 or WP_000438743.1 or ECMP0209801_RS24840 or ECMP0209801_RS15315
   MetaNetX MNXR345

4. acetyl-CoA C-acyltransferase (decanoyl-CoA) (r), EC 2.3.1.16
   Acetyl-CoA + Decanoyl-CoA (n-C10:0CoA) <=> 3-Oxododecanoyl-CoA + Coenzyme A  (cytosol)
   Genes: WP_000531953.1 or ECMP0209801_RS14755 or ECMP0209801_RS15315 or ECMP0209801_RS24840 or WP_000438743.1
   MetaNetX MNXR346

5. acetyl-CoA C-acyltransferase (dodecanoyl-CoA) (r), EC 2.3.1.16
   Acetyl-CoA + Dodecanoyl-CoA (n-C12:0CoA) <=> 3-Oxotetradecanoyl-CoA + Coenzyme A  (cytosol)
   Genes: WP_000531953.1 or ECMP0209801_RS14755 or ECMP0209801_RS15315 or WP_000438743.1 or ECMP0209801_RS24840
   MetaNetX MNXR347

6. acetyl-CoA C-acyltransferase (tetradecanoyl-CoA) (r), EC 2.3.1.16
   Acetyl-CoA + Tetradecanoyl-CoA (n-C14:0CoA) <=> 3-oxopalmitoyl-CoA(4-) + Coenzyme A  (cytosol)
   Genes: ECMP0209801_RS14755 or WP_000531953.1 or ECMP0209801_RS24840 or WP_000438743.1 or ECMP0209801_RS15315
   MetaNetX MNXR348

7. O-Acylcarnitine acylhydrolase
   Water + O-Acylcarnitine <=> R total + L-Carnitine + proton  (cytosol)
   Genes: ECMP0209801_RS06340 or WP_000815435.1

8. crotonobetainyl-CoA: carnitine CoA transferase, EC 2.8.3.21
   L-Carnitine + crotonobetainyl-CoA <=> L-Carnitinyl-CoA + crotonobetaine  (cytosol)
   Genes: ECMP0209801_RS02825
   MetaNetX MNXR94174

9. Butyrobetainyl-CoA conversion to crotonobetainyl-CoA
   gamma-butyrobetainyl-CoA + Nicotinamide adenine dinucleotide <=> crotonobetainyl-CoA + proton + Nicotinamide adenine dinucleotide - reduced  (cytosol)

10. Acylcoa Hydrolase, Cis, Cis-11, 14-Eicosadienoyl Coenzyme A
   cis,cis-11,14-eicosadienoyl-CoA + Water => Coenzyme A + Cis,Cis-11,14-Eicosadienoic Acid + proton  (cytosol)
   Genes: ECMP0209801_RS19880 or ECMP0209801_RS00995

11. (13Z,16Z)-Docosadi-13,16-enoyl-CoA hydrolase
   (13Z,16Z)-Docosadi-13,16-enoyl-CoA + Water <=> Coenzyme A + 13,16-Docosadienoic acid + 2 proton  (cytosol)
   Genes: ECMP0209801_RS19880 or ECMP0209801_RS00995

12. fatty-acyl-ACP hydrolase, EC 3.1.2.21
   Water + Octanoyl-ACP (n-C8:0ACP) => acyl carrier protein + proton + octanoate (n-C8:0)  (cytosol)
   Genes: ECMP0209801_RS00995 or ECMP0209801_RS19880
   MetaNetX MNXR82687

13. Acetyl Coenzyme A Acp Transacylase, EC 2.3.1.38
   acyl carrier protein + Acetyl-CoA <=> Acetyl-ACP + Coenzyme A  (cytosol)
   Genes: ECMP0209801_RS08630 and ECMP0209801_RS08610
   MetaNetX MNXR35617

14. fatty-acyl-ACP hydrolase
   Decanoyl-ACP (n-C10:0ACP) + Water <=> acyl carrier protein + caprate + proton  (cytosol)
   Genes: ECMP0209801_RS19880 or ECMP0209801_RS00995

15. Malonyl Coenzyme A-Acp Transacylase, EC 2.3.1.85
   acyl carrier protein + Malonyl-CoA <=> Coenzyme A + Malonyl-[acyl-carrier protein]  (cytosol)
   Genes: ECMP0209801_RS08615
   MetaNetX MNXR35619

16. (3S)-3-Hydroxyacyl-CoA:NAD+ oxidoreductase
   (S)-3-Hydroxyacyl-CoA + Nicotinamide adenine dinucleotide <=> 3-Oxoacyl-CoA + proton + Nicotinamide adenine dinucleotide - reduced  (cytosol)
   Genes: ECMP0209801_RS15310 or ECMP0209801_RS24845

17. (S)-3-Hydroxybutanoate:2-oxoglutarate oxidoreductase
   (S)-3-Hydroxybutanoate + 2-Oxoglutarate <=> Acetoacetate + (R)-2-Hydroxyglutarate  (cytosol)
   Genes: WP_001755493.1

18. Palmitoyl Coenzyme A Hydrolase, EC 3.1.2.2
   clupanodonyl CoA + Water => clupanodonic acid + Coenzyme A + proton  (cytosol)
   Genes: ECMP0209801_RS00995 or ECMP0209801_RS19880

19. Palmitoyl Coenzyme A Hydrolase, EC 3.1.2.2
   11Z,14Z,17Z-Eicosatrienoyl Coenzyme A + Water => 11,14,17-Eicosatrienoic acid + Coenzyme A + proton  (cytosol)
   Genes: ECMP0209801_RS00995 or ECMP0209801_RS19880

20. Palmitoyl Coenzyme A Hydrolase, EC 3.1.2.2
   adrenyl coenzyme A + Water => adrenic acid + Coenzyme A + proton  (cytosol)
   Genes: ECMP0209801_RS00995 or ECMP0209801_RS19880

21. Palmitoyl-CoA:retinol O-acyltransferase
   O2 + Palmitoyl-CoA (n-C16:0CoA) + All-trans-Retinol => Retinyl Palmitate + Coenzyme A + Water  (cytosol)
   Genes: ECMP0209801_RS15095 or WP_001402368.1 or WP_001665590.1

22. (5-Glutamyl)-Peptide:Amino-Acid 5-Glutamyltransferase Arachidonic Acid Metabolism, EC 3.4.19.14
   Water + leukotriene C4(2-) <=> L-glutamate + Leukotriene D4  (cytosol)
   Genes: WP_000513775.1
   MetaNetX MNXR100134

Genes: ECMP0209801_RS15315, ECMP0209801_RS24840, WP_000438743.1, WP_000531953.1, ECMP0209801_RS14755, WP_001206184.1, WP_000656045.1, ECMP0209801_RS18205, WP_000786517.1, ECMP0209801_RS06340, WP_000815435.1, ECMP0209801_RS08630, ECMP0209801_RS08610, ECMP0209801_RS19880, ECMP0209801_RS00995, ECMP0209801_RS02825, ECMP0209801_RS15310, ECMP0209801_RS24845, WP_001755493.1, ECMP0209801_RS08615, ECMP0209801_RS15095, WP_001402368.1, WP_001665590.1, WP_000513775.1